Inositol phosphate metabolism in Saccharomyces cerevisiae S288C (part 1 of 4)
Subsystem of The Consensus Genome-Scale Metabolic Model of Yeast (SysBioChalmers/overflow), a genome-scale metabolic model of Saccharomyces cerevisiae S288C. It holds 330 reactions and 31 genes.

1. 4PP-IP5 depyrophosphorylation to IP6, EC 2.7.4.21, 2.7.4.24, 3.6.1.52, 3.6.1.60
   0.948501 prot_Q06685 + 4-diphospho-1D-myo-inositol pentakisphosphate + H2O => H+ + myo-inositol hexakisphosphate + phosphate  (cytoplasm)
   Genes: VIP1
   Evidence: PMID 17412958
   Note: model.S(601,56) curated (PR #222) | rxnDirection curated (PR #227)

2. 4PP-IP5 depyrophosphorylation to IP6, EC 2.7.4.21, 2.7.4.24, 3.6.1.52, 3.6.1.60
   2396.89 prot_Q99321 + 4-diphospho-1D-myo-inositol pentakisphosphate + H2O => H+ + myo-inositol hexakisphosphate + phosphate  (cytoplasm)
   Genes: DDP1
   Evidence: PMID 17412958
   Note: model.S(601,56) curated (PR #222) | rxnDirection curated (PR #227)

3. 6PP-IP5 depyrophosphorylation to IP6, EC 2.7.4.21, 2.7.4.24, 3.6.1.52, 3.6.1.60
   0.948501 prot_Q06685 + 6-diphospho-1D-myo-inositol pentakisphosphate + H2O => H+ + myo-inositol hexakisphosphate + phosphate  (cytoplasm)
   Genes: VIP1
   Evidence: PMID 17412958
   Note: model.S(601,75) curated (PR #222) | rxnDirection curated (PR #227)

4. 6PP-IP5 depyrophosphorylation to IP6, EC 2.7.4.21, 2.7.4.24, 3.6.1.52, 3.6.1.60
   2396.89 prot_Q99321 + 6-diphospho-1D-myo-inositol pentakisphosphate + H2O => H+ + myo-inositol hexakisphosphate + phosphate  (cytoplasm)
   Genes: DDP1
   Evidence: PMID 17412958
   Note: model.S(601,75) curated (PR #222) | rxnDirection curated (PR #227)

5. myo-inositol-1-phosphate synthase, EC 5.5.1.4
   1.72575 prot_P11986 + D-glucose 6-phosphate => 1D-myo-inositol 1-phosphate  (cytoplasm)
   Genes: INO1

6. myo-inositol 1-phosphatase, EC 3.1.3.25
   0.0332639 prot_Q05533 + 1D-myo-inositol 1-phosphate + H2O => myo-inositol + phosphate  (cytoplasm)
   Genes: INM2
   Evidence: PMID 10844654

7. myo-inositol 1-phosphatase, EC 3.1.3.25
   0.0340205 prot_P38710 + 1D-myo-inositol 1-phosphate + H2O => myo-inositol + phosphate  (cytoplasm)
   Genes: INM1
   Evidence: PMID 10844654

8. PI synthase (1-16:0, 2-16:1), ER membrane, EC 2.7.8.11
   1.05287 prot_P06197 [cytoplasm] + CDP-diacylglycerol (1-16:0, 2-16:1) [endoplasmic reticulum membrane] + myo-inositol [endoplasmic reticulum membrane] => 2 H+ [endoplasmic reticulum membrane] + CMP [endoplasmic reticulum membrane] + 1-phosphatidyl-1D-myo-inositol (1-16:0, 2-16:1) [endoplasmic reticulum membrane]
   Genes: PIS1
   Evidence: PMID 22345606
   Note: model.S(1281,1146) curated (PR #222)

9. PI synthase (1-16:1, 2-16:1), ER membrane, EC 2.7.8.11
   1.05287 prot_P06197 [cytoplasm] + CDP-diacylglycerol (1-16:1, 2-16:1) [endoplasmic reticulum membrane] + myo-inositol [endoplasmic reticulum membrane] => 2 H+ [endoplasmic reticulum membrane] + CMP [endoplasmic reticulum membrane] + 1-phosphatidyl-1D-myo-inositol (1-16:1, 2-16:1) [endoplasmic reticulum membrane]
   Genes: PIS1
   Evidence: PMID 22345606
   Note: model.S(1281,1147) curated (PR #222)

10. PI synthase (1-18:0, 2-16:1), ER membrane, EC 2.7.8.11
   1.05287 prot_P06197 [cytoplasm] + CDP-diacylglycerol (1-18:0, 2-16:1) [endoplasmic reticulum membrane] + myo-inositol [endoplasmic reticulum membrane] => 2 H+ [endoplasmic reticulum membrane] + CMP [endoplasmic reticulum membrane] + 1-phosphatidyl-1D-myo-inositol (1-18:0, 2-16:1) [endoplasmic reticulum membrane]
   Genes: PIS1
   Evidence: PMID 22345606
   Note: model.S(1281,1148) curated (PR #222)

11. PI synthase (1-18:1, 2-16:1), ER membrane, EC 2.7.8.11
   1.05287 prot_P06197 [cytoplasm] + CDP-diacylglycerol (1-18:1, 2-16:1) [endoplasmic reticulum membrane] + myo-inositol [endoplasmic reticulum membrane] => 2 H+ [endoplasmic reticulum membrane] + CMP [endoplasmic reticulum membrane] + 1-phosphatidyl-1D-myo-inositol (1-18:1, 2-16:1) [endoplasmic reticulum membrane]
   Genes: PIS1
   Evidence: PMID 22345606
   Note: model.S(1281,1149) curated (PR #222)

12. PI synthase (1-16:0, 2-18:1), ER membrane, EC 2.7.8.11
   1.05287 prot_P06197 [cytoplasm] + CDP-diacylglycerol (1-16:0, 2-18:1) [endoplasmic reticulum membrane] + myo-inositol [endoplasmic reticulum membrane] => 2 H+ [endoplasmic reticulum membrane] + CMP [endoplasmic reticulum membrane] + 1-phosphatidyl-1D-myo-inositol (1-16:0, 2-18:1) [endoplasmic reticulum membrane]
   Genes: PIS1
   Evidence: PMID 22345606
   Note: model.S(1281,1150) curated (PR #222)

13. PI synthase (1-16:1, 2-18:1), ER membrane, EC 2.7.8.11
   1.05287 prot_P06197 [cytoplasm] + CDP-diacylglycerol (1-16:1, 2-18:1) [endoplasmic reticulum membrane] + myo-inositol [endoplasmic reticulum membrane] => 2 H+ [endoplasmic reticulum membrane] + CMP [endoplasmic reticulum membrane] + 1-phosphatidyl-1D-myo-inositol (1-16:1, 2-18:1) [endoplasmic reticulum membrane]
   Genes: PIS1
   Evidence: PMID 22345606
   Note: model.S(1281,1151) curated (PR #222)

14. PI synthase (1-18:0, 2-18:1), ER membrane, EC 2.7.8.11
   1.05287 prot_P06197 [cytoplasm] + CDP-diacylglycerol (1-18:0, 2-18:1) [endoplasmic reticulum membrane] + myo-inositol [endoplasmic reticulum membrane] => 2 H+ [endoplasmic reticulum membrane] + CMP [endoplasmic reticulum membrane] + 1-phosphatidyl-1D-myo-inositol (1-18:0, 2-18:1) [endoplasmic reticulum membrane]
   Genes: PIS1
   Evidence: PMID 22345606
   Note: model.S(1281,1152) curated (PR #222)

15. PI synthase (1-18:1, 2-18:1), ER membrane, EC 2.7.8.11
   1.05287 prot_P06197 [cytoplasm] + CDP-diacylglycerol (1-18:1, 2-18:1) [endoplasmic reticulum membrane] + myo-inositol [endoplasmic reticulum membrane] => 2 H+ [endoplasmic reticulum membrane] + CMP [endoplasmic reticulum membrane] + 1-phosphatidyl-1D-myo-inositol (1-18:1, 2-18:1) [endoplasmic reticulum membrane]
   Genes: PIS1
   Evidence: PMID 22345606
   Note: model.S(1281,1153) curated (PR #222)

16. phosphatidylinositol 4-kinase (1-16:0, 2-16:1), vacuolar membrane, EC 2.7.1.67
   7.04142 prot_P42951 [cytoplasm] + H+ [vacuolar membrane] + 1-phosphatidyl-1D-myo-inositol (1-16:0, 2-16:1) [vacuolar membrane] + ATP [vacuolar membrane] => ADP [vacuolar membrane] + 1-phosphatidyl-1D-myo-inositol 4-phosphate (1-16:0, 2-16:1) [vacuolar membrane]
   Genes: LSB6
   Evidence: PMID 22345606
   Note: model.S(1658,1512) curated (PR #222)

17. phosphatidylinositol 4-kinase (1-16:1, 2-16:1), vacuolar membrane, EC 2.7.1.67
   7.04142 prot_P42951 [cytoplasm] + H+ [vacuolar membrane] + ATP [vacuolar membrane] + 1-phosphatidyl-1D-myo-inositol (1-16:1, 2-16:1) [vacuolar membrane] => ADP [vacuolar membrane] + 1-phosphatidyl-1D-myo-inositol 4-phosphate (1-16:1, 2-16:1) [vacuolar membrane]
   Genes: LSB6
   Evidence: PMID 22345606
   Note: model.S(1658,1513) curated (PR #222)

18. phosphatidylinositol 4-kinase (1-18:0, 2-16:1), vacuolar membrane, EC 2.7.1.67
   7.04142 prot_P42951 [cytoplasm] + H+ [vacuolar membrane] + ATP [vacuolar membrane] + 1-phosphatidyl-1D-myo-inositol (1-18:0, 2-16:1) [vacuolar membrane] => ADP [vacuolar membrane] + 1-phosphatidyl-1D-myo-inositol 4-phosphate (1-18:0, 2-16:1) [vacuolar membrane]
   Genes: LSB6
   Evidence: PMID 22345606
   Note: model.S(1658,1514) curated (PR #222)

19. phosphatidylinositol 4-kinase (1-18:1, 2-16:1), vacuolar membrane, EC 2.7.1.67
   7.04142 prot_P42951 [cytoplasm] + H+ [vacuolar membrane] + ATP [vacuolar membrane] + 1-phosphatidyl-1D-myo-inositol (1-18:1, 2-16:1) [vacuolar membrane] => ADP [vacuolar membrane] + 1-phosphatidyl-1D-myo-inositol 4-phosphate (1-18:1, 2-16:1) [vacuolar membrane]
   Genes: LSB6
   Evidence: PMID 22345606
   Note: model.S(1658,1515) curated (PR #222)

20. phosphatidylinositol 4-kinase (1-16:0, 2-18:1), vacuolar membrane, EC 2.7.1.67
   7.04142 prot_P42951 [cytoplasm] + H+ [vacuolar membrane] + ATP [vacuolar membrane] + 1-phosphatidyl-1D-myo-inositol (1-16:0, 2-18:1) [vacuolar membrane] => ADP [vacuolar membrane] + 1-phosphatidyl-1D-myo-inositol 4-phosphate (1-16:0, 2-18:1) [vacuolar membrane]
   Genes: LSB6
   Evidence: PMID 22345606
   Note: model.S(1658,1516) curated (PR #222)

21. phosphatidylinositol 4-kinase (1-16:1, 2-18:1), vacuolar membrane, EC 2.7.1.67
   7.04142 prot_P42951 [cytoplasm] + H+ [vacuolar membrane] + ATP [vacuolar membrane] + 1-phosphatidyl-1D-myo-inositol (1-16:1, 2-18:1) [vacuolar membrane] => ADP [vacuolar membrane] + 1-phosphatidyl-1D-myo-inositol 4-phosphate (1-16:1, 2-18:1) [vacuolar membrane]
   Genes: LSB6
   Evidence: PMID 22345606
   Note: model.S(1658,1517) curated (PR #222)

22. phosphatidylinositol 4-kinase (1-18:0, 2-18:1), vacuolar membrane, EC 2.7.1.67
   7.04142 prot_P42951 [cytoplasm] + H+ [vacuolar membrane] + ATP [vacuolar membrane] + 1-phosphatidyl-1D-myo-inositol (1-18:0, 2-18:1) [vacuolar membrane] => ADP [vacuolar membrane] + 1-phosphatidyl-1D-myo-inositol 4-phosphate (1-18:0, 2-18:1) [vacuolar membrane]
   Genes: LSB6
   Evidence: PMID 22345606
   Note: model.S(1658,1518) curated (PR #222)

23. phosphatidylinositol 4-kinase (1-18:1, 2-18:1), vacuolar membrane, EC 2.7.1.67
   7.04142 prot_P42951 [cytoplasm] + H+ [vacuolar membrane] + ATP [vacuolar membrane] + 1-phosphatidyl-1D-myo-inositol (1-18:1, 2-18:1) [vacuolar membrane] => ADP [vacuolar membrane] + 1-phosphatidyl-1D-myo-inositol 4-phosphate (1-18:1, 2-18:1) [vacuolar membrane]
   Genes: LSB6
   Evidence: PMID 22345606
   Note: model.S(1658,1519) curated (PR #222)

24. phosphatidylinositol 4-kinase (1-16:0, 2-16:1), nucleus, EC 2.7.1.67
   12.026 prot_P39104 [cytoplasm] + ATP [nucleus] + H+ [nucleus] + 1-phosphatidyl-1D-myo-inositol (1-16:0, 2-16:1) [nucleus] => ADP [nucleus] + 1-phosphatidyl-1D-myo-inositol 4-phosphate (1-16:0, 2-16:1) [nucleus]
   Genes: PIK1
   Evidence: PMID 22345606
   Note: model.S(607,1528) curated (PR #222)

25. PI 4-P 5-kinase (1-16:0, 2-16:1), nucleus, EC 2.7.1.68
   13.8672 prot_P38994 [cytoplasm] + ATP [nucleus] + H+ [nucleus] + 1-phosphatidyl-1D-myo-inositol 4-phosphate (1-16:0, 2-16:1) [nucleus] => ADP [nucleus] + 1-phosphatidyl-1D-myo-inositol 4,5-bisphosphate (1-16:0, 2-16:1) [nucleus]
   Genes: MSS4
   Evidence: PMID 22345606
   Note: model.S(607,1544) curated (PR #222)

26. PI 4,5-P2 phospholipase C (1-16:0, 2-16:1), nucleus, EC 3.1.4.11
   0.0321987 prot_P32383 [cytoplasm] + H2O [nucleus] + 1-phosphatidyl-1D-myo-inositol 4,5-bisphosphate (1-16:0, 2-16:1) [nucleus] => 1D-myo-inositol 1,4,5-trisphosphate [nucleus] + 6 H+ [nucleus] + diglyceride (1-16:0, 2-16:1) [nucleus]
   Genes: PLC1
   Evidence: PMID 17382260
   Note: model.S(607,1764) curated (PR #222)

27. inositol-1,4,5-triphosphate 6-kinase, nucleus, EC 2.7.1.151
   1.80942 prot_P07250 [cytoplasm] + 1D-myo-inositol 1,4,5-trisphosphate [nucleus] + ATP [nucleus] => 1D-myo-inositol 1,4,5,6-tetrakisphosphate [nucleus] + ADP [nucleus] + H+ [nucleus]
   Genes: ARG82
   Evidence: PMID 11956213
   Note: model.S(607,459) curated (PR #222)

28. inositol-1,4,5,6- tetrakisphosphate 3-kinase, nucleus, EC 2.7.1.151
   3.36977 prot_P07250 [cytoplasm] + 1D-myo-inositol 1,4,5,6-tetrakisphosphate [nucleus] + ATP [nucleus] => ADP [nucleus] + H+ [nucleus] + myo-inositol 1,3,4,5,6-pentakisphosphate [nucleus]
   Genes: ARG82
   Evidence: PMID 11956213
   Note: model.S(607,458) curated (PR #222)

29. inositol-1,3,4,5,6-pentakisphosphate 2-kinase, EC 2.7.1.158
   12.4576 prot_Q06667 [cytoplasm] + ATP [nucleus] + myo-inositol 1,3,4,5,6-pentakisphosphate [nucleus] => ADP [nucleus] + H+ [nucleus] + myo-inositol hexakisphosphate [nucleus]
   Genes: IPK1
   Evidence: PMID 10960485
   Note: model.S(607,456) curated (PR #222)

30. inositol-1,4,5-trisphosphate 3-kinase, nucleus, EC 2.7.1.151
   1.80942 prot_P07250 [cytoplasm] + 1D-myo-inositol 1,4,5-trisphosphate [nucleus] + ATP [nucleus] => 1D-myo-inositol 1,3,4,5-tetrakisphosphate [nucleus] + ADP [nucleus] + H+ [nucleus]
   Genes: ARG82
   Evidence: PMID 11956213
   Note: model.S(607,460) curated (PR #222)

31. inositol-1,3,4,5-triphosphate 6-kinase, nucleus, EC 2.7.1.151
   1.79338 prot_P07250 [cytoplasm] + 1D-myo-inositol 1,3,4,5-tetrakisphosphate [nucleus] + ATP [nucleus] => ADP [nucleus] + H+ [nucleus] + myo-inositol 1,3,4,5,6-pentakisphosphate [nucleus]
   Genes: ARG82
   Evidence: PMID 11956213
   Note: model.S(607,457) curated (PR #222)

32. phosphatidylinositol 4-kinase (1-16:1, 2-16:1), nucleus, EC 2.7.1.67
   12.026 prot_P39104 [cytoplasm] + ATP [nucleus] + H+ [nucleus] + 1-phosphatidyl-1D-myo-inositol (1-16:1, 2-16:1) [nucleus] => ADP [nucleus] + 1-phosphatidyl-1D-myo-inositol 4-phosphate (1-16:1, 2-16:1) [nucleus]
   Genes: PIK1
   Evidence: PMID 22345606
   Note: model.S(607,1529) curated (PR #222)

33. PI 4-P 5-kinase (1-16:1, 2-16:1), nucleus, EC 2.7.1.68
   13.8672 prot_P38994 [cytoplasm] + ATP [nucleus] + H+ [nucleus] + 1-phosphatidyl-1D-myo-inositol 4-phosphate (1-16:1, 2-16:1) [nucleus] => ADP [nucleus] + 1-phosphatidyl-1D-myo-inositol 4,5-bisphosphate (1-16:1, 2-16:1) [nucleus]
   Genes: MSS4
   Evidence: PMID 22345606
   Note: model.S(607,1545) curated (PR #222)

34. PI 4,5-P2 phospholipase C (1-16:1, 2-16:1), nucleus, EC 3.1.4.11
   0.0321987 prot_P32383 [cytoplasm] + H2O [nucleus] + 1-phosphatidyl-1D-myo-inositol 4,5-bisphosphate (1-16:1, 2-16:1) [nucleus] => 1D-myo-inositol 1,4,5-trisphosphate [nucleus] + 6 H+ [nucleus] + diglyceride (1-16:1, 2-16:1) [nucleus]
   Genes: PLC1
   Evidence: PMID 17382260
   Note: model.S(607,1765) curated (PR #222)

35. phosphatidylinositol 4-kinase (1-18:0, 2-16:1), nucleus, EC 2.7.1.67
   12.026 prot_P39104 [cytoplasm] + ATP [nucleus] + H+ [nucleus] + 1-phosphatidyl-1D-myo-inositol (1-18:0, 2-16:1) [nucleus] => ADP [nucleus] + 1-phosphatidyl-1D-myo-inositol 4-phosphate (1-18:0, 2-16:1) [nucleus]
   Genes: PIK1
   Evidence: PMID 22345606
   Note: model.S(607,1530) curated (PR #222)

36. PI 4-P 5-kinase (1-18:0, 2-16:1), nucleus, EC 2.7.1.68
   13.8672 prot_P38994 [cytoplasm] + ATP [nucleus] + H+ [nucleus] + 1-phosphatidyl-1D-myo-inositol 4-phosphate (1-18:0, 2-16:1) [nucleus] => ADP [nucleus] + 1-phosphatidyl-1D-myo-inositol 4,5-bisphosphate (1-18:0, 2-16:1) [nucleus]
   Genes: MSS4
   Evidence: PMID 22345606
   Note: model.S(607,1546) curated (PR #222)

37. PI 4,5-P2 phospholipase C (1-18:0, 2-16:1), nucleus, EC 3.1.4.11
   0.0321987 prot_P32383 [cytoplasm] + H2O [nucleus] + 1-phosphatidyl-1D-myo-inositol 4,5-bisphosphate (1-18:0, 2-16:1) [nucleus] => 1D-myo-inositol 1,4,5-trisphosphate [nucleus] + 6 H+ [nucleus] + diglyceride (1-18:0, 2-16:1) [nucleus]
   Genes: PLC1
   Evidence: PMID 17382260
   Note: model.S(607,1766) curated (PR #222)

38. phosphatidylinositol 4-kinase (1-18:1, 2-16:1), nucleus, EC 2.7.1.67
   12.026 prot_P39104 [cytoplasm] + ATP [nucleus] + H+ [nucleus] + 1-phosphatidyl-1D-myo-inositol (1-18:1, 2-16:1) [nucleus] => ADP [nucleus] + 1-phosphatidyl-1D-myo-inositol 4-phosphate (1-18:1, 2-16:1) [nucleus]
   Genes: PIK1
   Evidence: PMID 22345606
   Note: model.S(607,1531) curated (PR #222)

39. PI 4-P 5-kinase (1-18:1, 2-16:1), nucleus, EC 2.7.1.68
   13.8672 prot_P38994 [cytoplasm] + ATP [nucleus] + H+ [nucleus] + 1-phosphatidyl-1D-myo-inositol 4-phosphate (1-18:1, 2-16:1) [nucleus] => ADP [nucleus] + 1-phosphatidyl-1D-myo-inositol 4,5-bisphosphate (1-18:1, 2-16:1) [nucleus]
   Genes: MSS4
   Evidence: PMID 22345606
   Note: model.S(607,1547) curated (PR #222)

40. PI 4,5-P2 phospholipase C (1-18:1, 2-16:1), nucleus, EC 3.1.4.11
   0.0321987 prot_P32383 [cytoplasm] + H2O [nucleus] + 1-phosphatidyl-1D-myo-inositol 4,5-bisphosphate (1-18:1, 2-16:1) [nucleus] => 1D-myo-inositol 1,4,5-trisphosphate [nucleus] + 6 H+ [nucleus] + diglyceride (1-18:1, 2-16:1) [nucleus]
   Genes: PLC1
   Evidence: PMID 17382260
   Note: model.S(607,1767) curated (PR #222)

41. phosphatidylinositol 4-kinase (1-16:0, 2-18:1), nucleus, EC 2.7.1.67
   12.026 prot_P39104 [cytoplasm] + ATP [nucleus] + H+ [nucleus] + 1-phosphatidyl-1D-myo-inositol (1-16:0, 2-18:1) [nucleus] => ADP [nucleus] + 1-phosphatidyl-1D-myo-inositol 4-phosphate (1-16:0, 2-18:1) [nucleus]
   Genes: PIK1
   Evidence: PMID 22345606
   Note: model.S(607,1532) curated (PR #222)

42. PI 4-P 5-kinase (1-16:0, 2-18:1), nucleus, EC 2.7.1.68
   13.8672 prot_P38994 [cytoplasm] + ATP [nucleus] + H+ [nucleus] + 1-phosphatidyl-1D-myo-inositol 4-phosphate (1-16:0, 2-18:1) [nucleus] => ADP [nucleus] + 1-phosphatidyl-1D-myo-inositol 4,5-bisphosphate (1-16:0, 2-18:1) [nucleus]
   Genes: MSS4
   Evidence: PMID 22345606
   Note: model.S(607,1548) curated (PR #222)

43. PI 4,5-P2 phospholipase C (1-16:0, 2-18:1), nucleus, EC 3.1.4.11
   0.0321987 prot_P32383 [cytoplasm] + H2O [nucleus] + 1-phosphatidyl-1D-myo-inositol 4,5-bisphosphate (1-16:0, 2-18:1) [nucleus] => 1D-myo-inositol 1,4,5-trisphosphate [nucleus] + 6 H+ [nucleus] + diglyceride (1-16:0, 2-18:1) [nucleus]
   Genes: PLC1
   Evidence: PMID 17382260
   Note: model.S(607,1768) curated (PR #222)

44. phosphatidylinositol 4-kinase (1-16:1, 2-18:1), nucleus, EC 2.7.1.67
   12.026 prot_P39104 [cytoplasm] + ATP [nucleus] + H+ [nucleus] + 1-phosphatidyl-1D-myo-inositol (1-16:1, 2-18:1) [nucleus] => ADP [nucleus] + 1-phosphatidyl-1D-myo-inositol 4-phosphate (1-16:1, 2-18:1) [nucleus]
   Genes: PIK1
   Evidence: PMID 22345606
   Note: model.S(607,1533) curated (PR #222)

45. PI 4-P 5-kinase (1-16:1, 2-18:1), nucleus, EC 2.7.1.68
   13.8672 prot_P38994 [cytoplasm] + ATP [nucleus] + H+ [nucleus] + 1-phosphatidyl-1D-myo-inositol 4-phosphate (1-16:1, 2-18:1) [nucleus] => ADP [nucleus] + 1-phosphatidyl-1D-myo-inositol 4,5-bisphosphate (1-16:1, 2-18:1) [nucleus]
   Genes: MSS4
   Evidence: PMID 22345606
   Note: model.S(607,1549) curated (PR #222)

46. PI 4,5-P2 phospholipase C (1-16:1, 2-18:1), nucleus, EC 3.1.4.11
   0.0321987 prot_P32383 [cytoplasm] + H2O [nucleus] + 1-phosphatidyl-1D-myo-inositol 4,5-bisphosphate (1-16:1, 2-18:1) [nucleus] => 1D-myo-inositol 1,4,5-trisphosphate [nucleus] + 6 H+ [nucleus] + diglyceride (1-16:1, 2-18:1) [nucleus]
   Genes: PLC1
   Evidence: PMID 17382260
   Note: model.S(607,1769) curated (PR #222)

47. phosphatidylinositol 4-kinase (1-18:0, 2-18:1), nucleus, EC 2.7.1.67
   12.026 prot_P39104 [cytoplasm] + ATP [nucleus] + H+ [nucleus] + 1-phosphatidyl-1D-myo-inositol (1-18:0, 2-18:1) [nucleus] => ADP [nucleus] + 1-phosphatidyl-1D-myo-inositol 4-phosphate (1-18:0, 2-18:1) [nucleus]
   Genes: PIK1
   Evidence: PMID 22345606
   Note: model.S(607,1534) curated (PR #222)

48. PI 4-P 5-kinase (1-18:0, 2-18:1), nucleus, EC 2.7.1.68
   13.8672 prot_P38994 [cytoplasm] + ATP [nucleus] + H+ [nucleus] + 1-phosphatidyl-1D-myo-inositol 4-phosphate (1-18:0, 2-18:1) [nucleus] => ADP [nucleus] + 1-phosphatidyl-1D-myo-inositol 4,5-bisphosphate (1-18:0, 2-18:1) [nucleus]
   Genes: MSS4
   Evidence: PMID 22345606
   Note: model.S(607,1550) curated (PR #222)

49. PI 4,5-P2 phospholipase C (1-18:0, 2-18:1), nucleus, EC 3.1.4.11
   0.0321987 prot_P32383 [cytoplasm] + H2O [nucleus] + 1-phosphatidyl-1D-myo-inositol 4,5-bisphosphate (1-18:0, 2-18:1) [nucleus] => 1D-myo-inositol 1,4,5-trisphosphate [nucleus] + 6 H+ [nucleus] + diglyceride (1-18:0, 2-18:1) [nucleus]
   Genes: PLC1
   Evidence: PMID 17382260
   Note: model.S(607,1770) curated (PR #222)

50. phosphatidylinositol 4-kinase (1-18:1, 2-18:1), nucleus, EC 2.7.1.67
   12.026 prot_P39104 [cytoplasm] + ATP [nucleus] + H+ [nucleus] + 1-phosphatidyl-1D-myo-inositol (1-18:1, 2-18:1) [nucleus] => ADP [nucleus] + 1-phosphatidyl-1D-myo-inositol 4-phosphate (1-18:1, 2-18:1) [nucleus]
   Genes: PIK1
   Evidence: PMID 22345606
   Note: model.S(607,1535) curated (PR #222)

51. PI 4-P 5-kinase (1-18:1, 2-18:1), nucleus, EC 2.7.1.68
   13.8672 prot_P38994 [cytoplasm] + ATP [nucleus] + H+ [nucleus] + 1-phosphatidyl-1D-myo-inositol 4-phosphate (1-18:1, 2-18:1) [nucleus] => ADP [nucleus] + 1-phosphatidyl-1D-myo-inositol 4,5-bisphosphate (1-18:1, 2-18:1) [nucleus]
   Genes: MSS4
   Evidence: PMID 22345606
   Note: model.S(607,1551) curated (PR #222)

52. PI 4,5-P2 phospholipase C (1-18:1, 2-18:1), nucleus, EC 3.1.4.11
   0.0321987 prot_P32383 [cytoplasm] + H2O [nucleus] + 1-phosphatidyl-1D-myo-inositol 4,5-bisphosphate (1-18:1, 2-18:1) [nucleus] => 1D-myo-inositol 1,4,5-trisphosphate [nucleus] + 6 H+ [nucleus] + diglyceride (1-18:1, 2-18:1) [nucleus]
   Genes: PLC1
   Evidence: PMID 17382260
   Note: model.S(607,1771) curated (PR #222)

53. phosphatidylinositol 3-kinase (1-16:0, 2-16:1), vacuolar membrane, EC 2.7.1.137, 2.7.11.1
   288840 prot_P22219 [cytoplasm] + 175210 prot_P22543 [cytoplasm] + H+ [vacuolar membrane] + 1-phosphatidyl-1D-myo-inositol (1-16:0, 2-16:1) [vacuolar membrane] + ATP [vacuolar membrane] => ADP [vacuolar membrane] + 1-phosphatidyl-1D-myo-inositol 3-phosphate (1-16:0, 2-16:1) [vacuolar membrane]
   Genes: VPS15 and VPS34
   Evidence: PMID 22345606
   Note: model.S(1658,1536) curated (PR #222)

54. PI 3-P 5-kinase (1-16:0, 2-16:1), vacuolar membrane, EC 2.7.1.150
   0.308214 prot_P34756 [cytoplasm] + H+ [vacuolar membrane] + ATP [vacuolar membrane] + 1-phosphatidyl-1D-myo-inositol 3-phosphate (1-16:0, 2-16:1) [vacuolar membrane] => ADP [vacuolar membrane] + 1-phosphatidyl-1D-myo-inositol 3,5-bisphosphate (1-16:0, 2-16:1) [vacuolar membrane]
   Genes: FAB1
   Evidence: PMID 22345606
   Note: model.S(1658,1560) curated (PR #222)

55. PI 3,5-P2 phosphatase (1-16:0, 2-16:1), vacuolar membrane, EC 3.1.3.-
   0.085841 prot_P34756 [cytoplasm] + 0.0339289 prot_P42837 [cytoplasm] + 0.0183747 prot_P43601 [cytoplasm] + 0.0427304 prot_P53950 [cytoplasm] + 0.033271 prot_Q06708 [cytoplasm] + H2O [vacuolar membrane] + 1-phosphatidyl-1D-myo-inositol 3,5-bisphosphate (1-16:0, 2-16:1) [vacuolar membrane] => phosphate [vacuolar membrane] + 2 H+ [vacuolar membrane] + 1-phosphatidyl-1D-myo-inositol 3-phosphate (1-16:0, 2-16:1) [vacuolar membrane]
   Genes: FAB1 and FIG4 and ATG18 and VAC7 and VAC14
   Evidence: PMID 22345606
   Note: model.S(1658,1890) curated (PR #222)

56. phosphatidylinositol 3-kinase (1-16:0, 2-16:1), vacuolar membrane, EC 2.7.1.137, 2.7.11.1
   288840 prot_P22219 [cytoplasm] + 175210 prot_P22543 [cytoplasm] + 109828 prot_Q02948 [cytoplasm] + 88298.6 prot_Q05919 [cytoplasm] + H+ [vacuolar membrane] + 1-phosphatidyl-1D-myo-inositol (1-16:0, 2-16:1) [vacuolar membrane] + ATP [vacuolar membrane] => ADP [vacuolar membrane] + 1-phosphatidyl-1D-myo-inositol 3-phosphate (1-16:0, 2-16:1) [vacuolar membrane]
   Genes: VPS15 and VPS34 and VPS30 and VPS38
   Evidence: PMID 22345606
   Note: model.S(1658,1536) curated (PR #222)

57. phosphatidylinositol 3-kinase (1-16:0, 2-16:1), vacuolar membrane, EC 2.7.1.137, 2.7.11.1
   288840 prot_P22219 [cytoplasm] + 175210 prot_P22543 [cytoplasm] + 70232.6 prot_P38270 [cytoplasm] + 109828 prot_Q02948 [cytoplasm] + 90191 prot_Q05789 [cytoplasm] + H+ [vacuolar membrane] + 1-phosphatidyl-1D-myo-inositol (1-16:0, 2-16:1) [vacuolar membrane] + ATP [vacuolar membrane] => ADP [vacuolar membrane] + 1-phosphatidyl-1D-myo-inositol 3-phosphate (1-16:0, 2-16:1) [vacuolar membrane]
   Genes: VPS15 and VPS34 and ATG14 and VPS30 and ATG38
   Evidence: PMID 22345606
   Note: model.S(1658,1536) curated (PR #222)

58. phosphatidylinositol 3-kinase (1-16:1, 2-16:1), vacuolar membrane, EC 2.7.1.137, 2.7.11.1
   288840 prot_P22219 [cytoplasm] + 175210 prot_P22543 [cytoplasm] + H+ [vacuolar membrane] + ATP [vacuolar membrane] + 1-phosphatidyl-1D-myo-inositol (1-16:1, 2-16:1) [vacuolar membrane] => ADP [vacuolar membrane] + 1-phosphatidyl-1D-myo-inositol 3-phosphate (1-16:1, 2-16:1) [vacuolar membrane]
   Genes: VPS15 and VPS34
   Evidence: PMID 22345606
   Note: model.S(1658,1537) curated (PR #222)

59. PI 3-P 5-kinase (1-16:1, 2-16:1), vacuolar membrane, EC 2.7.1.150
   0.308214 prot_P34756 [cytoplasm] + H+ [vacuolar membrane] + ATP [vacuolar membrane] + 1-phosphatidyl-1D-myo-inositol 3-phosphate (1-16:1, 2-16:1) [vacuolar membrane] => ADP [vacuolar membrane] + 1-phosphatidyl-1D-myo-inositol 3,5-bisphosphate (1-16:1, 2-16:1) [vacuolar membrane]
   Genes: FAB1
   Evidence: PMID 22345606
   Note: model.S(1658,1561) curated (PR #222)

60. PI 3,5-P2 phosphatase (1-16:1, 2-16:1), vacuolar membrane, EC 3.1.3.-
   0.085841 prot_P34756 [cytoplasm] + 0.0339289 prot_P42837 [cytoplasm] + 0.0183747 prot_P43601 [cytoplasm] + 0.0427304 prot_P53950 [cytoplasm] + 0.033271 prot_Q06708 [cytoplasm] + H2O [vacuolar membrane] + 1-phosphatidyl-1D-myo-inositol 3,5-bisphosphate (1-16:1, 2-16:1) [vacuolar membrane] => phosphate [vacuolar membrane] + 2 H+ [vacuolar membrane] + 1-phosphatidyl-1D-myo-inositol 3-phosphate (1-16:1, 2-16:1) [vacuolar membrane]
   Genes: FAB1 and FIG4 and ATG18 and VAC7 and VAC14
   Evidence: PMID 22345606
   Note: model.S(1658,1891) curated (PR #222)

61. phosphatidylinositol 3-kinase (1-16:1, 2-16:1), vacuolar membrane, EC 2.7.1.137, 2.7.11.1
   288840 prot_P22219 [cytoplasm] + 175210 prot_P22543 [cytoplasm] + 109828 prot_Q02948 [cytoplasm] + 88298.6 prot_Q05919 [cytoplasm] + H+ [vacuolar membrane] + ATP [vacuolar membrane] + 1-phosphatidyl-1D-myo-inositol (1-16:1, 2-16:1) [vacuolar membrane] => ADP [vacuolar membrane] + 1-phosphatidyl-1D-myo-inositol 3-phosphate (1-16:1, 2-16:1) [vacuolar membrane]
   Genes: VPS15 and VPS34 and VPS30 and VPS38
   Evidence: PMID 22345606
   Note: model.S(1658,1537) curated (PR #222)

62. phosphatidylinositol 3-kinase (1-16:1, 2-16:1), vacuolar membrane, EC 2.7.1.137, 2.7.11.1
   288840 prot_P22219 [cytoplasm] + 175210 prot_P22543 [cytoplasm] + 70232.6 prot_P38270 [cytoplasm] + 109828 prot_Q02948 [cytoplasm] + 90191 prot_Q05789 [cytoplasm] + H+ [vacuolar membrane] + ATP [vacuolar membrane] + 1-phosphatidyl-1D-myo-inositol (1-16:1, 2-16:1) [vacuolar membrane] => ADP [vacuolar membrane] + 1-phosphatidyl-1D-myo-inositol 3-phosphate (1-16:1, 2-16:1) [vacuolar membrane]
   Genes: VPS15 and VPS34 and ATG14 and VPS30 and ATG38
   Evidence: PMID 22345606
   Note: model.S(1658,1537) curated (PR #222)

63. phosphatidylinositol 3-kinase (1-18:0, 2-16:1), vacuolar membrane, EC 2.7.1.137, 2.7.11.1
   288840 prot_P22219 [cytoplasm] + 175210 prot_P22543 [cytoplasm] + H+ [vacuolar membrane] + ATP [vacuolar membrane] + 1-phosphatidyl-1D-myo-inositol (1-18:0, 2-16:1) [vacuolar membrane] => ADP [vacuolar membrane] + 1-phosphatidyl-1D-myo-inositol 3-phosphate (1-18:0, 2-16:1) [vacuolar membrane]
   Genes: VPS15 and VPS34
   Evidence: PMID 22345606
   Note: model.S(1658,1538) curated (PR #222)

64. PI 3-P 5-kinase (1-18:0, 2-16:1), vacuolar membrane, EC 2.7.1.150
   0.308214 prot_P34756 [cytoplasm] + H+ [vacuolar membrane] + ATP [vacuolar membrane] + 1-phosphatidyl-1D-myo-inositol 3-phosphate (1-18:0, 2-16:1) [vacuolar membrane] => ADP [vacuolar membrane] + 1-phosphatidyl-1D-myo-inositol 3,5-bisphosphate (1-18:0, 2-16:1) [vacuolar membrane]
   Genes: FAB1
   Evidence: PMID 22345606
   Note: model.S(1658,1562) curated (PR #222)

65. PI 3,5-P2 phosphatase (1-18:0, 2-16:1), vacuolar membrane, EC 3.1.3.-
   0.085841 prot_P34756 [cytoplasm] + 0.0339289 prot_P42837 [cytoplasm] + 0.0183747 prot_P43601 [cytoplasm] + 0.0427304 prot_P53950 [cytoplasm] + 0.033271 prot_Q06708 [cytoplasm] + H2O [vacuolar membrane] + 1-phosphatidyl-1D-myo-inositol 3,5-bisphosphate (1-18:0, 2-16:1) [vacuolar membrane] => phosphate [vacuolar membrane] + 2 H+ [vacuolar membrane] + 1-phosphatidyl-1D-myo-inositol 3-phosphate (1-18:0, 2-16:1) [vacuolar membrane]
   Genes: FAB1 and FIG4 and ATG18 and VAC7 and VAC14
   Evidence: PMID 22345606
   Note: model.S(1658,1892) curated (PR #222)

66. phosphatidylinositol 3-kinase (1-18:0, 2-16:1), vacuolar membrane, EC 2.7.1.137, 2.7.11.1
   288840 prot_P22219 [cytoplasm] + 175210 prot_P22543 [cytoplasm] + 109828 prot_Q02948 [cytoplasm] + 88298.6 prot_Q05919 [cytoplasm] + H+ [vacuolar membrane] + ATP [vacuolar membrane] + 1-phosphatidyl-1D-myo-inositol (1-18:0, 2-16:1) [vacuolar membrane] => ADP [vacuolar membrane] + 1-phosphatidyl-1D-myo-inositol 3-phosphate (1-18:0, 2-16:1) [vacuolar membrane]
   Genes: VPS15 and VPS34 and VPS30 and VPS38
   Evidence: PMID 22345606
   Note: model.S(1658,1538) curated (PR #222)

67. phosphatidylinositol 3-kinase (1-18:0, 2-16:1), vacuolar membrane, EC 2.7.1.137, 2.7.11.1
   288840 prot_P22219 [cytoplasm] + 175210 prot_P22543 [cytoplasm] + 70232.6 prot_P38270 [cytoplasm] + 109828 prot_Q02948 [cytoplasm] + 90191 prot_Q05789 [cytoplasm] + H+ [vacuolar membrane] + ATP [vacuolar membrane] + 1-phosphatidyl-1D-myo-inositol (1-18:0, 2-16:1) [vacuolar membrane] => ADP [vacuolar membrane] + 1-phosphatidyl-1D-myo-inositol 3-phosphate (1-18:0, 2-16:1) [vacuolar membrane]
   Genes: VPS15 and VPS34 and ATG14 and VPS30 and ATG38
   Evidence: PMID 22345606
   Note: model.S(1658,1538) curated (PR #222)

68. phosphatidylinositol 3-kinase (1-18:1, 2-16:1), vacuolar membrane, EC 2.7.1.137, 2.7.11.1
   288840 prot_P22219 [cytoplasm] + 175210 prot_P22543 [cytoplasm] + H+ [vacuolar membrane] + ATP [vacuolar membrane] + 1-phosphatidyl-1D-myo-inositol (1-18:1, 2-16:1) [vacuolar membrane] => ADP [vacuolar membrane] + 1-phosphatidyl-1D-myo-inositol 3-phosphate (1-18:1, 2-16:1) [vacuolar membrane]
   Genes: VPS15 and VPS34
   Evidence: PMID 22345606
   Note: model.S(1658,1539) curated (PR #222)

69. PI 3-P 5-kinase (1-18:1, 2-16:1), vacuolar membrane, EC 2.7.1.150
   0.308214 prot_P34756 [cytoplasm] + H+ [vacuolar membrane] + ATP [vacuolar membrane] + 1-phosphatidyl-1D-myo-inositol 3-phosphate (1-18:1, 2-16:1) [vacuolar membrane] => ADP [vacuolar membrane] + 1-phosphatidyl-1D-myo-inositol 3,5-bisphosphate (1-18:1, 2-16:1) [vacuolar membrane]
   Genes: FAB1
   Evidence: PMID 22345606
   Note: model.S(1658,1563) curated (PR #222)

70. PI 3,5-P2 phosphatase (1-18:1, 2-16:1), vacuolar membrane, EC 3.1.3.-
   0.085841 prot_P34756 [cytoplasm] + 0.0339289 prot_P42837 [cytoplasm] + 0.0183747 prot_P43601 [cytoplasm] + 0.0427304 prot_P53950 [cytoplasm] + 0.033271 prot_Q06708 [cytoplasm] + H2O [vacuolar membrane] + 1-phosphatidyl-1D-myo-inositol 3,5-bisphosphate (1-18:1, 2-16:1) [vacuolar membrane] => phosphate [vacuolar membrane] + 2 H+ [vacuolar membrane] + 1-phosphatidyl-1D-myo-inositol 3-phosphate (1-18:1, 2-16:1) [vacuolar membrane]
   Genes: FAB1 and FIG4 and ATG18 and VAC7 and VAC14
   Evidence: PMID 22345606
   Note: model.S(1658,1893) curated (PR #222)

71. phosphatidylinositol 3-kinase (1-18:1, 2-16:1), vacuolar membrane, EC 2.7.1.137, 2.7.11.1
   288840 prot_P22219 [cytoplasm] + 175210 prot_P22543 [cytoplasm] + 109828 prot_Q02948 [cytoplasm] + 88298.6 prot_Q05919 [cytoplasm] + H+ [vacuolar membrane] + ATP [vacuolar membrane] + 1-phosphatidyl-1D-myo-inositol (1-18:1, 2-16:1) [vacuolar membrane] => ADP [vacuolar membrane] + 1-phosphatidyl-1D-myo-inositol 3-phosphate (1-18:1, 2-16:1) [vacuolar membrane]
   Genes: VPS15 and VPS34 and VPS30 and VPS38
   Evidence: PMID 22345606
   Note: model.S(1658,1539) curated (PR #222)

72. phosphatidylinositol 3-kinase (1-18:1, 2-16:1), vacuolar membrane, EC 2.7.1.137, 2.7.11.1
   288840 prot_P22219 [cytoplasm] + 175210 prot_P22543 [cytoplasm] + 70232.6 prot_P38270 [cytoplasm] + 109828 prot_Q02948 [cytoplasm] + 90191 prot_Q05789 [cytoplasm] + H+ [vacuolar membrane] + ATP [vacuolar membrane] + 1-phosphatidyl-1D-myo-inositol (1-18:1, 2-16:1) [vacuolar membrane] => ADP [vacuolar membrane] + 1-phosphatidyl-1D-myo-inositol 3-phosphate (1-18:1, 2-16:1) [vacuolar membrane]
   Genes: VPS15 and VPS34 and ATG14 and VPS30 and ATG38
   Evidence: PMID 22345606
   Note: model.S(1658,1539) curated (PR #222)

73. phosphatidylinositol 3-kinase (1-16:0, 2-18:1), vacuolar membrane, EC 2.7.1.137, 2.7.11.1
   288840 prot_P22219 [cytoplasm] + 175210 prot_P22543 [cytoplasm] + H+ [vacuolar membrane] + ATP [vacuolar membrane] + 1-phosphatidyl-1D-myo-inositol (1-16:0, 2-18:1) [vacuolar membrane] => ADP [vacuolar membrane] + 1-phosphatidyl-1D-myo-inositol 3-phosphate (1-16:0, 2-18:1) [vacuolar membrane]
   Genes: VPS15 and VPS34
   Evidence: PMID 22345606
   Note: model.S(1658,1540) curated (PR #222)

74. PI 3-P 5-kinase (1-16:0, 2-18:1), vacuolar membrane, EC 2.7.1.150
   0.308214 prot_P34756 [cytoplasm] + H+ [vacuolar membrane] + ATP [vacuolar membrane] + 1-phosphatidyl-1D-myo-inositol 3-phosphate (1-16:0, 2-18:1) [vacuolar membrane] => ADP [vacuolar membrane] + 1-phosphatidyl-1D-myo-inositol 3,5-bisphosphate (1-16:0, 2-18:1) [vacuolar membrane]
   Genes: FAB1
   Evidence: PMID 22345606
   Note: model.S(1658,1564) curated (PR #222)

75. PI 3,5-P2 phosphatase (1-16:0, 2-18:1), vacuolar membrane, EC 3.1.3.-
   0.085841 prot_P34756 [cytoplasm] + 0.0339289 prot_P42837 [cytoplasm] + 0.0183747 prot_P43601 [cytoplasm] + 0.0427304 prot_P53950 [cytoplasm] + 0.033271 prot_Q06708 [cytoplasm] + H2O [vacuolar membrane] + 1-phosphatidyl-1D-myo-inositol 3,5-bisphosphate (1-16:0, 2-18:1) [vacuolar membrane] => phosphate [vacuolar membrane] + 2 H+ [vacuolar membrane] + 1-phosphatidyl-1D-myo-inositol 3-phosphate (1-16:0, 2-18:1) [vacuolar membrane]
   Genes: FAB1 and FIG4 and ATG18 and VAC7 and VAC14
   Evidence: PMID 22345606
   Note: model.S(1658,1894) curated (PR #222)

76. phosphatidylinositol 3-kinase (1-16:0, 2-18:1), vacuolar membrane, EC 2.7.1.137, 2.7.11.1
   288840 prot_P22219 [cytoplasm] + 175210 prot_P22543 [cytoplasm] + 109828 prot_Q02948 [cytoplasm] + 88298.6 prot_Q05919 [cytoplasm] + H+ [vacuolar membrane] + ATP [vacuolar membrane] + 1-phosphatidyl-1D-myo-inositol (1-16:0, 2-18:1) [vacuolar membrane] => ADP [vacuolar membrane] + 1-phosphatidyl-1D-myo-inositol 3-phosphate (1-16:0, 2-18:1) [vacuolar membrane]
   Genes: VPS15 and VPS34 and VPS30 and VPS38
   Evidence: PMID 22345606
   Note: model.S(1658,1540) curated (PR #222)

77. phosphatidylinositol 3-kinase (1-16:0, 2-18:1), vacuolar membrane, EC 2.7.1.137, 2.7.11.1
   288840 prot_P22219 [cytoplasm] + 175210 prot_P22543 [cytoplasm] + 70232.6 prot_P38270 [cytoplasm] + 109828 prot_Q02948 [cytoplasm] + 90191 prot_Q05789 [cytoplasm] + H+ [vacuolar membrane] + ATP [vacuolar membrane] + 1-phosphatidyl-1D-myo-inositol (1-16:0, 2-18:1) [vacuolar membrane] => ADP [vacuolar membrane] + 1-phosphatidyl-1D-myo-inositol 3-phosphate (1-16:0, 2-18:1) [vacuolar membrane]
   Genes: VPS15 and VPS34 and ATG14 and VPS30 and ATG38
   Evidence: PMID 22345606
   Note: model.S(1658,1540) curated (PR #222)

78. phosphatidylinositol 3-kinase (1-16:1, 2-18:1), vacuolar membrane, EC 2.7.1.137, 2.7.11.1
   288840 prot_P22219 [cytoplasm] + 175210 prot_P22543 [cytoplasm] + H+ [vacuolar membrane] + ATP [vacuolar membrane] + 1-phosphatidyl-1D-myo-inositol (1-16:1, 2-18:1) [vacuolar membrane] => ADP [vacuolar membrane] + 1-phosphatidyl-1D-myo-inositol 3-phosphate (1-16:1, 2-18:1) [vacuolar membrane]
   Genes: VPS15 and VPS34
   Evidence: PMID 22345606
   Note: model.S(1658,1541) curated (PR #222)

79. PI 3-P 5-kinase (1-16:1, 2-18:1), vacuolar membrane, EC 2.7.1.150
   0.308214 prot_P34756 [cytoplasm] + H+ [vacuolar membrane] + ATP [vacuolar membrane] + 1-phosphatidyl-1D-myo-inositol 3-phosphate (1-16:1, 2-18:1) [vacuolar membrane] => ADP [vacuolar membrane] + 1-phosphatidyl-1D-myo-inositol 3,5-bisphosphate (1-16:1, 2-18:1) [vacuolar membrane]
   Genes: FAB1
   Evidence: PMID 22345606
   Note: model.S(1658,1565) curated (PR #222)